Cardiolipin Biosynthesis CL(i-12:0/i-13:0/a-15:0/i-18:0) (SMP0051434, PW052342)

Organism: Homo sapiens
Category: Disease

Summary:
Cardiolipin (CL) is an important component of the inner mitochondrial membrane where it constitutes about 20% of the total lipid composition. It is essential for the optimal function of numerous enzymes that are involved in mitochondrial energy metabolism. (Wikipedia) Cardiolipin biosynthesis occurs mainly in the mitochondria, but there also exists an alternative synthesis route for CDP-diacylglycerol that takes place in the endoplasmic reticulum. This second route may supplement this pathway. All membrane-localized enzymes are coloured dark green in the image. First, dihydroxyacetone phosphate (or glycerone phosphate) from glycolysis is used by the cytosolic enzyme glycerol-3-phosphate dehydrogenase [NAD(+)] to synthesize sn-glycerol 3-phosphate. Second, the mitochondrial outer membrane enzyme glycerol-3-phosphate acyltransferase esterifies an acyl-group to the sn-1 position of sn-glycerol 3-phosphate to form 1-acyl-sn-glycerol 3-phosphate (lysophosphatidic acid or LPA). Third, the enzyme 1-acyl-sn-glycerol-3-phosphate acyltransferase converts LPA into phosphatidic acid (PA or 1,2-diacyl-sn-glycerol 3-phosphate) by esterifying an acyl-group to the sn-2 position of the glycerol backbone. PA is then transferred to the inner mitochondrial membrane to continue cardiolipin synthesis. Fourth, magnesium-dependent phosphatidate cytidylyltransferase catalyzes the conversion of PA into CDP-diacylglycerol. Fifth, CDP-diacylglycerol--glycerol-3-phosphate 3-phosphatidyltransferase synthesizes phosphatidylglycerophosphate (PGP). Sixth, phosphatidylglycerophosphatase and protein-tyrosine phosphatase dephosphorylates PGP to form phosphatidylglycerol (PG). Last, cardiolipin synthase catalyzes the synthesis of cardiolipin by transferring a phosphatidyl group from a second CDP-diacylglycerol to PG. It requires a divalent metal cation cofactor. Newly synthesized cardiolipins undergo remodeling, a process carried out by the enzyme tafazzin. A mutated tafazzin gene disrupts this post-synthetic remodeling and causes Barth syndrome (BTHS), an X-linked human disease (PMID: 16973164). BTHS patients seem to lack acyl specificity and consequently, many potential cardiolipin species can exist (PMID: 16226238).

Steps:
1. NADH + Dihydroxyacetone phosphate + Hydrogen Ion => NAD + Glycerol 3-phosphate; catalyst: Glycerol-3-phosphate dehydrogenase [NAD(+)], cytoplasmic (GPD1)
2. Isododecanoyl-CoA + Glycerol 3-phosphate => Coenzyme A + LPA(i-12:0/0:0); catalyst: Glycerol-3-phosphate acyltransferase 1, mitochondrial (GPAM)
3. LPA(i-12:0/0:0) + Isotridecanoyl-CoA => PA(i-12:0/i-13:0) + Coenzyme A; catalyst: 1-acyl-sn-glycerol-3-phosphate acyltransferase epsilon (AGPAT5)
4. PA(i-12:0/i-13:0) + Cytidine triphosphate => Pyrophosphate + CDP-DG(i-12:0/i-13:0); catalyst: Phosphatidate cytidylyltransferase 2 (CDS2); EC 2.7.7.41
5. CDP-DG(i-12:0/i-13:0) + Glycerol 3-phosphate => Cytidine monophosphate + PGP(i-12:0/i-13:0); catalyst: CDP-diacylglycerol--glycerol-3-phosphate 3-phosphatidyltransferase, mitochondrial (PGS1); EC 2.7.8.5
6. Water + PGP(i-12:0/i-13:0) => PG(i-12:0/i-13:0) + Phosphate; catalyst: Phosphatidylglycerophosphatase and protein-tyrosine phosphatase 1 (PTPMT1)
7. PG(i-12:0/i-13:0) + CDP-DG(a-15:0/i-18:0) => Cytidine monophosphate + CL(i-12:0/i-13:0/a-15:0/i-18:0); catalyst: Cardiolipin synthase (CRLS1)

Linked pathways:
Glycolysis via Dihydroxyacetone phosphate

Proteins:
Phosphatidate cytidylyltransferase 2 (CDS2, O95674); Cardiolipin synthase (CRLS1, Q9UJA2); CDP-diacylglycerol--glycerol-3-phosphate 3-phosphatidyltransferase, mitochondrial (PGS1, Q32NB8); Glycerol-3-phosphate acyltransferase 1, mitochondrial (GPAM, Q9HCL2); Glycerol-3-phosphate dehydrogenase [NAD(+)], cytoplasmic (GPD1, P21695); Phosphatidylglycerophosphatase and protein-tyrosine phosphatase 1 (PTPMT1, Q8WUK0); 1-acyl-sn-glycerol-3-phosphate acyltransferase epsilon (AGPAT5, Q9NUQ2)

Metabolites:
CDP-DG(a-15:0/i-18:0); CDP-DG(i-12:0/i-13:0); CL(i-12:0/i-13:0/a-15:0/i-18:0); Coenzyme A; Cytidine monophosphate; Cytidine triphosphate; Dihydroxyacetone phosphate; Glycerol 3-phosphate; Hydrogen Ion; Isododecanoyl-CoA; Isotridecanoyl-CoA; LPA(i-12:0/0:0); NAD; NADH; PA(i-12:0/i-13:0); PG(i-12:0/i-13:0); PGP(i-12:0/i-13:0); Phosphate; Pyrophosphate; Water

References:
PMID 16678169, PMID 21173190, PMID 22409430, PMID 18238778, PMID 16460752, PMID 24549054, PMID 7772607, PMID 14702039, PMID 17974005